De Novo Triacylglycerol Biosynthesis TG(i-22:0/i-16:0/i-18:0) (SMP0107944, PW108985)

Organism: Rattus norvegicus
Category: Metabolic

Summary
A triglyceride (TG, triacylglycerol, TAG, or triacylglyceride) is an ester derived from glycerol and three fatty acids. Triglycerides are the main constituents of body fat in humans and other animals, as well as vegetable fat. They are also present in the blood to enable the bidirectional transference of adipose fat and blood glucose from the liver, and are a major component of human skin oils (Wikipedia). De novo biosynthesis of triglycerides is also known as the phosphatidic acid pathway, and it is mainly associated with the liver and adipose tissue. All membrane-localized enzymes are coloured dark green in the image. First, dihydroxyacetone phosphate (or glycerone phosphate) from glycolysis is used by the cytosolic enzyme glycerol-3-phosphate dehydrogenase [NAD(+)] to synthesize sn-glycerol 3-phosphate. Second, the mitochondrial outer membrane enzyme glycerol-3-phosphate acyltransferase esterifies an acyl-group to the sn-1 position of sn-glycerol 3-phosphate to form 1-acyl-sn-glycerol 3-phosphate (lysophosphatidic acid or LPA). The next three steps are localized to the endoplasmic reticulum membrane. The enzyme 1-acyl-sn-glycerol-3-phosphate acyltransferase converts LPA into phosphatidic acid (1,2-diacyl-sn-glycerol 3-phosphate) by esterifying an acyl-group to the sn-2 position of the glycerol backbone. Next, magnesium-dependent phosphatidate phosphatase catalyzes the conversion of phosphatidic acid into diacylglycerol. Last, the enzyme diacylglycerol O-acyltransferase synthesizes triacylglycerol from diacylglycerol and a fatty acyl-CoA.

Reactions and transport
1. NADH + Dihydroxyacetone phosphate + Hydrogen Ion => NAD + Glycerol 3-phosphate; catalyst: Glycerol-3-phosphate dehydrogenase [NAD(+)], cytoplasmic (Gpd1l)
2. Isodocosanoyl-CoA + Glycerol 3-phosphate => Coenzyme A + LPA(i-22:0/0:0); catalyst: Glycerol-3-phosphate acyltransferase 2, mitochondrial (Gpat2)
3. Transport: LPA(i-22:0/0:0) [Mitochondrial Outer Membrane] => LPA(i-22:0/0:0) [Endoplasmic Reticulum Membrane]
4. Isohexadecanoyl-CoA + LPA(i-22:0/0:0) => Coenzyme A + PA(i-22:0/i-16:0); catalyst: 1-acylglycerol-3-phosphate O-acyltransferase 1
5. PA(i-22:0/i-16:0) + Water => Phosphate + DG(i-22:0/i-16:0/0:0); catalyst: Lipin 2
6. Isooctadecanoyl-CoA + DG(i-22:0/i-16:0/0:0) => Coenzyme A + TG(i-22:0/i-16:0/i-18:0); catalyst: Diacylglycerol O-acyltransferase (Dgat1)

Linked pathways
Glycolysis via Dihydroxyacetone phosphate

Proteins
Glycerol-3-phosphate dehydrogenase [NAD(+)] (Gpd1l, D3ZAP9); Glycerol-3-phosphate acyltransferase 2, mitochondrial (Gpat2, D3ZI76); 1-acylglycerol-3-phosphate O-acyltransferase 1; Lipin 2; Diacylglycerol O-acyltransferase 1 (Dgat1, Q9ERM3)

Metabolites
Coenzyme A; DG(i-22:0/i-16:0/0:0); Dihydroxyacetone phosphate; Glycerol 3-phosphate; Hydrogen Ion; Isodocosanoyl-CoA; Isohexadecanoyl-CoA; Isooctadecanoyl-CoA; LPA(i-22:0/0:0); NAD; NADH; PA(i-22:0/i-16:0); Phosphate; TG(i-22:0/i-16:0/i-18:0); Water